filtered-Reactions.tbl (DriesClose/Validation-PaRMMoSaHN): chitin degradation to ethanol
Organism: an organism or community that the file does not name
5 reactions and 4 genes.

- NAD + L-Malate -> CO2 + Pyruvate + NADH in the cytosol. (S)-malate:NAD+ oxidoreductase (decarboxylating) (EC 1.1.1.38), encoded by EGBHEG_11270 or EGBHEG_11775.
- H+ + Oxaloacetate -> CO2 + Pyruvate in the cytosol. oxaloacetate carboxy-lyase (pyruvate-forming) (EC 1.1.1.38), encoded by EGBHEG_05000 or EGBHEG_06090 or EGBHEG_11270 or EGBHEG_11775.
- ATP + CoA + Acetate -> PPi + H+ + AMP + Acetyl-CoA in the cytosol. Acetate:CoA ligase (AMP-forming) (EC 6.2.1.1), no gene assigned.
- ATP + Acetate -> PPi + Acetyl adenylate in the cytosol. ATP:acetate adenylyltransferase (EC 6.2.1.1), no gene assigned.
- CoA + Acetyl adenylate -> H+ + AMP + Acetyl-CoA in the cytosol. acetyl adenylate:CoA acetyltransferase (EC 6.2.1.1), no gene assigned.

Genes: EGBHEG_11270, EGBHEG_11775, EGBHEG_05000, EGBHEG_06090